One subsystem of Path2Models BMID000000141288, a genome-scale metabolic model of Eubacterium eligens (strain ATCC 27750 / VPI C15-48): 48 reactions and 19 genes.
The model assigns no subsystems; reactions are grouped by the KEGG pathway of their KEGG reaction, so a group may be only a fragment of its pathway. Arrows are two-way because the pipeline did not curate directions.

reaction | equation | compartment | EC | gene rule | PMID
Hexadecanoyl-[acyl-carrier protein]:malonyl-CoA C-acyltransferase(decarboxylating, oxoacyl- and enoyl-reducing) | H(+) + NADH(2-) + trans-Hexadec-2-enoyl-[acp] <=> NAD(+) + palmitoyl-[acyl-carrier protein] | intracellular | 1.3.1.9, 2.3.1.86 | EUBELI_RS08285 | -
R07762 | CO(2) + 3-Oxostearoyl-[acp] + holo-[acyl-carrier protein] <=> carboxyacetyl-[acyl-carrier protein] + palmitoyl-[acyl-carrier protein] | intracellular | 2.3.1.179, 2.3.1.199, 2.3.1.41 | fabF or EUBELI_RS11640 | -
Oleoyl-[acyl-carrier protein] hydrolase | H2O + palmitoyl-[acyl-carrier protein] <=> H(+) + palmitate + holo-[acyl-carrier protein] | intracellular | 2.3.1.85, 3.1.2.14 | EUBELI_RS11905 | -
R08163 | stearate + holo-[acyl-carrier protein] <=> Octadecanoyl-[acyl-carrier protein] + H2O | intracellular | 3.1.2.14 | EUBELI_RS11905 | -
R07765 | H(+) + NADH(2-) + (2E)-Octadecenoyl-[acp] <=> Octadecanoyl-[acyl-carrier protein] + NAD(+) | intracellular | 1.3.1.93 | EUBELI_RS08285 | -
Tetradecanoyl-[acyl-carrier protein]:malonyl-CoA C-acyltransferase(decarboxylating, oxoacyl- and enoyl-reducing) | H(+) + NADH(2-) + trans-Tetradec-2-enoyl-[acp] <=> myristoyl-[acyl-carrier protein] + NAD(+) | intracellular | 1.3.1.9, 2.3.1.86 | EUBELI_RS08285 | -
R08159 | H2O + myristoyl-[acyl-carrier protein] <=> H(+) + myristate + holo-[acyl-carrier protein] | intracellular | 3.1.2.14 | EUBELI_RS11905 | -
Oleoyl-[acyl-carrier-protein] hydrolase | oleate + holo-[acyl-carrier protein] <=> Oleoyl-[acyl-carrier protein] + H2O | intracellular | 3.1.2.14 | EUBELI_RS11905 | -
Dodecanoyl-[acyl-carrier-protein] hydrolase | H2O + a dodecanoyl-[acp] <=> H(+) + laurate + holo-[acyl-carrier protein] | intracellular | 3.1.2.14, 3.1.2.21 | EUBELI_RS11905 | -
acetyl-CoA:[acyl-carrier-protein] S-acetyltransferase | CoA + acetyl-[acyl-carrier protein] <=> acetyl-CoA(4-) + holo-[acyl-carrier protein] | intracellular | 2.3.1.179, 2.3.1.180, 2.3.1.38, 2.3.1.41, 2.3.1.85, 2.3.1.86 | EUBELI_RS08290 or MetaCyc_GH1N_271_MONOMER | -
Acyl-[acyl-carrier-protein]:malonyl-[acyl-carrier-protein] C-acyltransferase (decarboxylating) | acetyl-[acyl-carrier protein] + carboxyacetyl-[acyl-carrier protein] <=> acetoacetyl-[acyl-carrier protein] + CO(2) + holo-[acyl-carrier protein] | intracellular | 2.3.1.179, 2.3.1.180, 2.3.1.41, 2.3.1.85, 2.3.1.86 | EUBELI_RS08290 or fabF or EUBELI_RS11640 | -
Tetradecanoyl-[acyl-carrier protein]:malonyl-[acyl-carrier-protein] C-acyltransferase (decarboxylating) | CO(2) + 3-oxopalmitoyl-[acyl-carrier protein] + holo-[acyl-carrier protein] <=> carboxyacetyl-[acyl-carrier protein] + myristoyl-[acyl-carrier protein] | intracellular | 2.3.1.179, 2.3.1.180, 2.3.1.41, 2.3.1.85, 2.3.1.86 | fabF or EUBELI_RS11640 | -
dodecanoyl-[acyl-carrier-protein]:malonyl-[acyl-carrier-protein] C-acyltransferase (decarboxylating) | CO(2) + 3-Oxotetradecanoyl-[acp] + holo-[acyl-carrier protein] <=> carboxyacetyl-[acyl-carrier protein] + a dodecanoyl-[acp] | intracellular | 2.3.1.179, 2.3.1.180, 2.3.1.41, 2.3.1.85, 2.3.1.86 | fabF or EUBELI_RS11640 | -
Dodecanoyl-[acyl-carrier protein]:malonyl-CoA C-acyltransferase(decarboxylating, oxoacyl- and enoyl-reducing) | H(+) + NADH(2-) + trans-Dodec-2-enoyl-[acp] <=> a dodecanoyl-[acp] + NAD(+) | intracellular | 1.3.1.9, 2.3.1.86 | EUBELI_RS08285 | -
Dodecanoyl-[acyl-carrier protein]: malonyl-CoA C-acyltransferase(decarboxylating, oxoacyl- and enoyl-reducing and thioester-hydrolysing) | H(+) + trans-Dodec-2-enoyl-[acp] + NADPH <=> NADP(+) + a dodecanoyl-[acp] | intracellular | 1.3.1.10, 2.3.1.85 | EUBELI_RS08285 | -
R07763 | H(+) + 3-Oxostearoyl-[acp] + NADPH <=> 3-Hydroxyoctadecanoyl-[acp] + NADP(+) | intracellular | 1.1.1.100 | ymfI or fabG or EUBELI_RS11635 | -
R07764 | H2O + (2E)-Octadecenoyl-[acp] <=> 3-Hydroxyoctadecanoyl-[acp] | intracellular | 4.2.1.134 | fabZ or fabZ | -
(3R)-3-Hydroxypalmitoyl-[acyl-carrier-protein]:NADP+ oxidoreductase | H(+) + 3-oxopalmitoyl-[acyl-carrier protein] + NADPH <=> (3R)-3-Hydroxypalmitoyl-[acyl-carrier protein] + NADP(+) | intracellular | 1.1.1.100, 2.3.1.85, 2.3.1.86 | ymfI or fabG or EUBELI_RS11635 | -
(3R)-3-Hydroxypalmitoyl-[acyl-carrier-protein] hydro-lyase | H2O + trans-Hexadec-2-enoyl-[acp] <=> (3R)-3-Hydroxypalmitoyl-[acyl-carrier protein] | intracellular | 2.3.1.85, 2.3.1.86, 4.2.1.59, 4.2.1.61 | fabZ or fabZ | -
(3R)-3-Hydroxytetradecanoyl-[acyl-carrier-protein]:NADP+ oxidoreductase | H(+) + 3-Oxotetradecanoyl-[acp] + NADPH <=> (3R)-3-Hydroxytetradecanoyl-[acyl-carrier protein] + NADP(+) | intracellular | 1.1.1.100, 2.3.1.85, 2.3.1.86 | ymfI or fabG or EUBELI_RS11635 | -
(3R)-3-Hydroxypalmitoyl-[acyl-carrier-protein] hydro-lyase | H2O + trans-Tetradec-2-enoyl-[acp] <=> (3R)-3-Hydroxytetradecanoyl-[acyl-carrier protein] | intracellular | 2.3.1.85, 2.3.1.86, 4.2.1.59, 4.2.1.61 | fabZ or fabZ | -
(3R)-3-Hydroxydodecanoyl-[acyl-carrier-protein]:NADP+ oxidoreductase | H(+) + 3-Oxododecanoyl-[acp] + NADPH <=> (R)-3-Hydroxydodecanoyl-[acp] + NADP(+) | intracellular | 1.1.1.100, 2.3.1.85, 2.3.1.86 | ymfI or fabG or EUBELI_RS11635 | -
(3R)-3-Hydroxybutanoyl-[acyl-carrier-protein] hydro-lyase | H2O + trans-Dodec-2-enoyl-[acp] <=> (R)-3-Hydroxydodecanoyl-[acp] | intracellular | 2.3.1.85, 2.3.1.86, 4.2.1.58, 4.2.1.59, 4.2.1.60, 4.2.1.61 | fabZ or fabZ | -
(3R)-3-Hydroxydecanoyl-[acyl-carrier-protein]:NADP+ oxidoreductase | H(+) + 3-Oxodecanoyl-[acp] + NADPH <=> (3R)-3-Hydroxydecanoyl-[acyl-carrier protein] + NADP(+) | intracellular | 1.1.1.100, 2.3.1.85, 2.3.1.86 | ymfI or fabG or EUBELI_RS11635 | -
(3R)-3-Hydroxybutanoyl-[acyl-carrier-protein] hydro-lyase | H2O + trans-Dec-2-enoyl-[acp] <=> (3R)-3-Hydroxydecanoyl-[acyl-carrier protein] | intracellular | 2.3.1.85, 2.3.1.86, 4.2.1.58, 4.2.1.59, 4.2.1.60, 4.2.1.61 | fabZ or fabZ | -
(3R)-3-Hydroxyoctanoyl-[acyl-carrier-protein]:NADP+ oxidoreductase | H(+) + 3-Oxooctanoyl-[acp] + NADPH <=> (3R)-3-Hydroxyoctanoyl-[acyl-carrier protein] + NADP(+) | intracellular | 1.1.1.100, 2.3.1.85, 2.3.1.86 | ymfI or fabG or EUBELI_RS11635 | -
(3R)-3-Hydroxybutanoyl-[acyl-carrier-protein] hydro-lyase | H2O + trans-Oct-2-enoyl-[acp] <=> (3R)-3-Hydroxyoctanoyl-[acyl-carrier protein] | intracellular | 2.3.1.85, 2.3.1.86, 4.2.1.58, 4.2.1.59, 4.2.1.61 | fabZ or fabZ | -
(3R)-3-Hydroxyhexanoyl-[acyl-carrier-protein]:NADP+ oxidoreductase | H(+) + 3-Oxohexanoyl-[acp] + NADPH <=> (R)-3-Hydroxyhexanoyl-[acp] + NADP(+) | intracellular | 1.1.1.100, 2.3.1.85, 2.3.1.86 | ymfI or fabG or EUBELI_RS11635 | -
(3R)-3-Hydroxybutanoyl-[acyl-carrier-protein] hydro-lyase | H2O + trans-Hex-2-enoyl-[acp] <=> (R)-3-Hydroxyhexanoyl-[acp] | intracellular | 2.3.1.85, 2.3.1.86, 4.2.1.58, 4.2.1.59 | fabZ or fabZ | -
(3R)-3-Hydroxybutanoyl-[acyl-carrier protein]:NADP+ oxidoreductase | H(+) + acetoacetyl-[acyl-carrier protein] + NADPH <=> NADP(+) + (3R)-3-Hydroxybutanoyl-[acyl-carrier protein] | intracellular | 1.1.1.100, 2.3.1.85, 2.3.1.86 | ymfI or fabG or EUBELI_RS11635 | -
(3R)-3-Hydroxybutanoyl-[acyl-carrier-protein] hydro-lyase | H2O + But-2-enoyl-[acyl-carrier protein] <=> (3R)-3-Hydroxybutanoyl-[acyl-carrier protein] | intracellular | 4.2.1.58, 4.2.1.59 | fabZ or fabZ | -
Hexadecanoyl-[acyl-carrier protein:malonyl-CoA C-acyltransferase(decarboxylating, oxoacyl- and enoyl-reducing and thioester-hydrolysing) | H(+) + trans-Hexadec-2-enoyl-[acp] + NADPH <=> NADP(+) + palmitoyl-[acyl-carrier protein] | intracellular | 1.3.1.10, 2.3.1.85 | EUBELI_RS08285 | -
Tetradecanoyl-[acyl-carrier protein]:malonyl-CoA C-acyltransferase(decarboxylating, oxoacyl- and enoyl-reducing and thioester-hydrolysing) | H(+) + trans-Tetradec-2-enoyl-[acp] + NADPH <=> NADP(+) + myristoyl-[acyl-carrier protein] | intracellular | 1.3.1.10, 2.3.1.85 | EUBELI_RS08285 | -
Decanoyl-[acyl-carrier protein]:malonyl-CoA C-acyltransferase(decarboxylating, oxoacyl- and enoyl-reducing and thioester-hydrolysing) | H(+) + trans-Dec-2-enoyl-[acp] + NADPH <=> decanoyl-[acyl-carrier protein] + NADP(+) | intracellular | 1.3.1.10, 2.3.1.85 | EUBELI_RS08285 | -
Decanoyl-[acyl-carrier protein]:malonyl-CoA C-acyltransferase(decarboxylating, oxoacyl- and enoyl-reducing) | H(+) + NADH(2-) + trans-Dec-2-enoyl-[acp] <=> decanoyl-[acyl-carrier protein] + NAD(+) | intracellular | 1.3.1.9, 2.3.1.86 | EUBELI_RS08285 | -
Decanoyl-[acyl-carrier protein]:malonyl-[acyl-carrier-protein] C-acyltransferase (decarboxylating) | CO(2) + 3-Oxododecanoyl-[acp] + holo-[acyl-carrier protein] <=> decanoyl-[acyl-carrier protein] + carboxyacetyl-[acyl-carrier protein] | intracellular | 2.3.1.179, 2.3.1.180, 2.3.1.41, 2.3.1.85, 2.3.1.86 | fabF or EUBELI_RS11640 | -
Octanoyl-[acyl-carrier protein]:malonyl-[acyl-carrier-protein] C-acyltransferase (decarboxylating) | CO(2) + 3-Oxodecanoyl-[acp] + holo-[acyl-carrier protein] <=> carboxyacetyl-[acyl-carrier protein] + octanoyl-[acyl-carrier protein] | intracellular | 2.3.1.179, 2.3.1.180, 2.3.1.41, 2.3.1.85, 2.3.1.86 | fabF or EUBELI_RS11640 | -
hexanoyl-[acyl-carrier protein]:malonyl-[acyl-carrier-protein] C-acyltransferase (decarboxylating) | CO(2) + 3-Oxooctanoyl-[acp] + holo-[acyl-carrier protein] <=> carboxyacetyl-[acyl-carrier protein] + Hexanoyl-[acp] | intracellular | 2.3.1.179, 2.3.1.180, 2.3.1.41, 2.3.1.85, 2.3.1.86 | fabF or EUBELI_RS11640 | -
Hexanoyl-[acyl-carrier protein]:malonyl-CoA C-acyltransferase(decarboxylating, oxoacyl- and enoyl-reducing) | H(+) + NADH(2-) + trans-Hex-2-enoyl-[acp] <=> Hexanoyl-[acp] + NAD(+) | intracellular | 1.3.1.9, 2.3.1.86 | EUBELI_RS08285 | -
Hexanoyl-[acyl-carrier protein]:oxoacyl- and enoyl-reducing and thioester-hydrolysing) | H(+) + trans-Hex-2-enoyl-[acp] + NADPH <=> Hexanoyl-[acp] + NADP(+) | intracellular | 1.3.1.10, 2.3.1.85 | EUBELI_RS08285 | -
Octanoyl-[acyl-carrier protein]:malonyl-CoA C-acyltransferase(decarboxylating, oxoacyl- and enoyl-reducing and thioester-hydrolysing) | H(+) + trans-Oct-2-enoyl-[acp] + NADPH <=> NADP(+) + octanoyl-[acyl-carrier protein] | intracellular | 1.3.1.10, 2.3.1.85 | EUBELI_RS08285 | -
Butyryl-[acyl-carrier protein]:malonyl-CoA C-acyltransferase(decarboxylating, oxoacyl- and enoyl-reducing and thioester-hydrolysing) | H(+) + But-2-enoyl-[acyl-carrier protein] + NADPH <=> Butyryl-[acp] + NADP(+) | intracellular | 1.3.1.10 | EUBELI_RS08285 | -
Butyryl-[acyl-carrier protein]:malonyl-CoA C-acyltransferase(decarboxylating, oxoacyl- and enoyl-reducing) | H(+) + NADH(2-) + But-2-enoyl-[acyl-carrier protein] <=> Butyryl-[acp] + NAD(+) | intracellular | 1.3.1.9, 2.3.1.86 | EUBELI_RS08285 | -
butyryl-[acyl-carrier protein]:malonyl-[acyl-carrier-protein] C-acyltransferase (decarboxylating) | CO(2) + 3-Oxohexanoyl-[acp] + holo-[acyl-carrier protein] <=> carboxyacetyl-[acyl-carrier protein] + Butyryl-[acp] | intracellular | 2.3.1.179, 2.3.1.180, 2.3.1.41, 2.3.1.85, 2.3.1.86 | fabF or EUBELI_RS11640 | -
Malonyl-CoA:[acyl-carrier-protein] S-malonyltransferase | CoA + carboxyacetyl-[acyl-carrier protein] <=> malonyl-CoA(5-) + holo-[acyl-carrier protein] | intracellular | 2.3.1.0, 2.3.1.39, 2.3.1.85, 2.3.1.86 | EUBELI_RS11625 | -
Acetyl-CoA:carbon-dioxide ligase (ADP-forming) | H(+) + malonyl-CoA(5-) + ADP + phosphate <=> acetyl-CoA(4-) + ATP + bicarbonate | intracellular | 6.4.1.2 | accA or EUBELI_RS14665 or accC or accB or EUBELI_RS11615 or EUBELI_RS11620 | -
Octanoyl-[acyl-carrier protein]:malonyl-CoA C-acyltransferase(decarboxylating, oxoacyl- and enoyl-reducing) | H(+) + NADH(2-) + trans-Oct-2-enoyl-[acp] <=> NAD(+) + octanoyl-[acyl-carrier protein] | intracellular | 1.3.1.9, 2.3.1.86 | EUBELI_RS08285 | -
Palmitate:CoA ligase (AMP-forming) | diphosphate(3-) + AMP + palmitoyl-CoA <=> palmitate + CoA + ATP | intracellular | 6.2.1.12, 6.2.1.3 | MetaCyc_GH1N_2397_MONOMER or MetaCyc_GH1N_1907_MONOMER | -

Genes: EUBELI_RS08285, fabZ, fabF, EUBELI_RS11640, ymfI, fabG, EUBELI_RS11635, EUBELI_RS11905, EUBELI_RS08290, MetaCyc_GH1N_271_MONOMER, EUBELI_RS11625, accA, EUBELI_RS14665, accC, accB, EUBELI_RS11615, EUBELI_RS11620, MetaCyc_GH1N_2397_MONOMER, MetaCyc_GH1N_1907_MONOMER

Subsystem: Fatty acid biosynthesis